Alanine, aspartate and glutamate metabolism in Modestobacter italicus
Subsystem of KBase model GCF_000306785.1, a genome-scale metabolic model of Modestobacter italicus. It holds 14 reactions and 24 genes.
The model file names no subsystems; reactions are grouped by the subsystem or pathway that their identifiers have in BiGG, VMH, KEGG or MetaCyc, so a group may be only a fragment of its pathway.

1. Succinate-semialdehyde:NADP+ oxidoreductase, EC 1.2.1.16, 1.2.1.79
   H2O + NADP + 4-Oxobutanoate => NADPH + Succinate + 2 H+  (cytosol)
   Genes: MODMU_RS21715 and MODMU_RS11315 and MODMU_RS10295

2. L-Aspartic acid:oxygen oxidoreductase (deaminating), EC 1.4.3.16, 1.4.3.2
   H2O + O2 + L-Aspartate => NH3 + H2O2 + Oxaloacetate  (cytosol)
   Genes: MODMU_RS03580

3. L-Aspartate:2-oxoglutarate aminotransferase, EC 2.6.1.1
   2-Oxoglutarate + L-Aspartate <=> L-Glutamate + Oxaloacetate  (cytosol)
   Genes: MODMU_RS00835 and MODMU_RS03105 and MODMU_RS04320 and MODMU_RS04280 and MODMU_RS10660 and MODMU_RS23390

4. L-glutamine:D-fructose-6-phosphate isomerase (deaminating), EC 2.6.1.16
   L-Glutamine + D-fructose-6-phosphate <=> L-Glutamate + D-Glucosamine phosphate  (cytosol)
   Genes: MODMU_RS23085

5. (S)-1-pyrroline-5-carboxylate:NAD+ oxidoreductase, EC 1.5.1.12
   2 H2O + NAD + 1-Pyrroline-5-carboxylate <=> NADH + L-Glutamate + H+  (cytosol)
   Genes: MODMU_RS06905

6. L-Glutamate:NAD+ oxidoreductase (deaminating), EC 1.4.1.2, 1.4.1.3, 1.4.1.4
   H2O + NAD + L-Glutamate <=> NADH + NH3 + 2-Oxoglutarate + H+  (cytosol)
   Genes: MODMU_RS26070

7. L-Glutamate:NADP+ oxidoreductase (transaminating), EC 1.4.1.13
   NADP + 2 L-Glutamate <=> NADPH + 2-Oxoglutarate + L-Glutamine + H+  (cytosol)
   Genes: MODMU_RS16230 and MODMU_RS16225

8. L-aspartate:L-glutamine amido-ligase (AMP-forming), EC 6.3.5.4
   H2O + ATP + L-Aspartate + L-Glutamine => PPi + AMP + L-Glutamate + 2 H+ + L-Asparagine  (cytosol)
   Genes: MODMU_RS16895 and MODMU_RS04165

9. L-Glutamate:ammonia ligase (ADP-forming), EC 6.3.1.2
   ATP + NH3 + L-Glutamate => ADP + Phosphate + L-Glutamine + H+  (cytosol)
   Genes: MODMU_RS09185 or (MODMU_RS09130 and MODMU_RS09405)

10. L-Glutamine amidohydrolase, EC 3.5.1.2, 3.5.1.38, 6.3.5.4
   H2O + L-Glutamine => NH3 + L-Glutamate  (cytosol)
   Genes: MODMU_RS09115

11. Succinate-semialdehyde:NAD+ oxidoreductase, EC 1.2.1.16, 1.2.1.24
   H2O + NAD + 4-Oxobutanoate => NADH + Succinate + 2 H+  (cytosol)
   Genes: MODMU_RS21715 and MODMU_RS11315 and MODMU_RS10295

12. L-Alanine:NAD+ oxidoreductase (deaminating), EC 1.4.1.1
   H2O + NAD + L-Alanine <=> NADH + NH3 + Pyruvate + H+  (cytosol)
   Genes: MODMU_RS15125

13. L-Citrulline:L-aspartate ligase (AMP-forming), EC 6.3.4.5
   ATP + L-Aspartate + Citrulline <=> PPi + AMP + 2 H+ + L-Argininosuccinate  (cytosol)
   Genes: MODMU_RS12425

14. 2-(Nomega-L-arginino)succinate arginine-lyase (fumarate-forming), EC 4.3.2.1
   L-Argininosuccinate <=> L-Arginine + Fumarate  (cytosol)
   Genes: MODMU_RS15290